AGORA2 Escherichia coli KTE168: Drug metabolism
Organism: Escherichia coli KTE168
185 reactions and 4 genes.

reaction | equation | compartment | EC | gene rule | PMID
1-hydroxy S-ibuprofen beta-glucuronidase | 1-hydroxy S-ibuprofen-glucuronide + H2O -> 1-hydroxy S-ibuprofen + D-glucuronate + H+ | cytosol | - | 1169399.3.1735_56.peg | -
1-OH-midazolam-glucuronide beta-glucuronidase | 1-OH-midazolam-glucuronide + H2O -> 1-OH-midazolam + D-glucuronate | cytosol | - | 1169399.3.1735_56.peg | -
2-hydroxy-atorvastatin-acyl-glucuronide beta-glucuronidase | 2-hydroxy-atorvastatin-acyl-glucuronide + H2O -> 2-hydroxy-atorvastatin-acid / ortho-hydroxy-atorvastatin acid + D-glucuronate + H+ | cytosol | - | 1169399.3.1735_56.peg | -
2-hydroxy-atorvastatin-lactone-glucuronide beta-glucuronidase | 2-hydroxy-atorvastatin-lactone-glucuronide + H2O -> 2-hydroxy-atorvastatin-lactone / ortho-hydroxy-atorvastatin lactone + D-glucuronate | cytosol | - | 1169399.3.1735_56.peg | -
2-hydroxy-S-ibuprofen beta-glucuronidase | 2-hydroxy S-ibuprofen-glucuronide + H2O -> 2-hydroxy-S-ibuprofen + D-glucuronate + H+ | cytosol | - | 1169399.3.1735_56.peg | -
2-Hydroxy Carbamazepine Glucuronide beta-glucuronidase | 2-Hydroxy Carbamazepine Glucuronide + H2O -> 2-Hydroxycarbamazepine + D-glucuronate | cytosol | - | 1169399.3.1735_56.peg | -
2-Hydroxymetronidazole Glucuronide beta-glucuronidase | 2-Hydroxymetronidazole Glucuronide + H2O -> 2-Hydroxymetronidazole + D-glucuronate | cytosol | - | 1169399.3.1735_56.peg | -
3-hydroxy S-ibuprofen beta-glucuronidase | 3-hydroxy S-ibuprofen-glucuronide + H2O -> 3-hydroxy S-ibuprofen + D-glucuronate + H+ | cytosol | - | 1169399.3.1735_56.peg | -
3-Hydroxy Carbamazepine Glucuronide beta-glucuronidase | 3-Hydroxy Carbamazepine Glucuronide + H2O -> 3-Hydroxycarbamazepine + D-glucuronate | cytosol | - | 1169399.3.1735_56.peg | -
3-Hydroxydesloratadine Glucuronide beta-glucuronidase | 3-Hydroxydesloratadine Glucuronide + H2O -> 3-Hydroxydesloratadine + D-glucuronate | cytosol | - | 1169399.3.1735_56.peg | -
3-Hydroxy N-Desethylamiodarone Glucuronide (3-Hydroxy_MDEA_Glc) (M15) beta-glucuronidase | 3-Hydroxy N-Desethylamiodarone Glucuronide (3-Hydroxy_MDEA_Glc) (M15) + H2O -> 3-Hydroxy N-Desethylamiodarone (3-Hydroxy_MDEA) (M8) + D-glucuronate | cytosol | - | 1169399.3.1735_56.peg | -
3-Hydroxymorphinan O-Glucuronide beta-glucuronidase | 3-Hydroxymorphinan O-Glucuronide + H2O -> 3-Hydroxymorphinan + D-glucuronate | cytosol | - | 1169399.3.1735_56.peg | -
4-Dehydroxytempol 1-O-Glucuronide beta-glucuronidase | 4-Dehydroxytempol 1-O-Glucuronide + H2O -> 4-Dehydroxytempol + D-glucuronate + H+ | cytosol | - | 1169399.3.1735_56.peg | -
4-OH-midazolam-glucuronide beta-glucuronidase | 4-OH-midazolam-glucuronide + H2O -> 4-OH-midazolam + D-glucuronate | cytosol | - | 1169399.3.1735_56.peg | -
4-Hydroxydiclofenac Glucuronide beta-glucuronidase | 4-Hydroxydiclofenac Glucuronide + H2O -> 4-Hydroxydiclofenac + D-glucuronate + H+ | cytosol | - | 1169399.3.1735_56.peg | -
4-Hydroxybenzyl Ketoprofen Glucuronide beta-glucuronidase | 4-Hydroxybenzyl Ketoprofen Glucuronide + H2O -> 4-Hydroxybenzyl Ketoprofen + D-glucuronate + H+ | cytosol | - | 1169399.3.1735_56.peg | -
4-Hydroxy Levamisole Glucuronide beta-glucuronidase | 4-Hydroxy Levamisole Glucuronide + H2O -> 4-Hydroxy Levamisole (M1) + D-glucuronate | cytosol | - | 1169399.3.1735_56.peg | -
4-Hydroxymethamphetamine Glucuronide beta-glucuronidase | 4-Hydroxymethamphetamine Glucuronide + H2O -> 4-Hydroxymethamphetamine + D-glucuronate + H+ | cytosol | - | 1169399.3.1735_56.peg | -
4-Hydroxypropranolol Glucuronide beta-glucuronidase | 4-Hydroxypropranolol Glucuronide + H2O -> 4-Hydroxypropanolol + D-glucuronate | cytosol | - | 1169399.3.1735_56.peg | -
4-Hydroxy Triazolam Glucuronide beta-glucuronidase | 4-Hydroxy Triazolam Glucuronide + H2O -> 4-Hydroxytriazolam + D-glucuronate | cytosol | - | 1169399.3.1735_56.peg | -
4-Hydroxyvoriconazole Glucuronide beta-glucuronidase | 4-Hydroxyvoriconazole Glucuronide + H2O -> 4-Hydroxyvoriconazole + D-glucuronate + H+ | cytosol | - | 1169399.3.1735_56.peg | -
Dihydrouracil Dehydrogenase (NADP) (5,6-dihydro-fluorouracil) | 5,6-Dihydro-5-fluorouracil + NADP+ <-> 5-Fluorouracil + H+ + NADPH | cytosol | - | 1169399.3.2328_36.peg | -
5-hydroxy-fluvastatin-glucuronide beta-glucuronidase | 5-hydroxy-fluvastatin-glucuronide + H2O -> 5-hydroxy-fluvastatin + D-glucuronate | cytosol | - | 1169399.3.1735_56.peg | -
5-Hydroxy-Sulfapyridine-O-Glucuronide beta-glucuronidase | 5-Hydroxy-Sulfapyridine-O-Glucuronide + H2O -> 5-Hydroxy-Sulfapyridine + D-glucuronate + H+ | cytosol | - | 1169399.3.1735_56.peg | -
6-beta-OH-gliclazide-glucuronide beta-glucuronidase | 6-beta-OH-gliclazide-glucuronide + H2O -> 6-beta-OH-gliclazide + D-glucuronate | cytosol | - | 1169399.3.1735_56.peg | -
6-hydroxy-fluvastatin-glucuronide beta-glucuronidase | 6-hydroxy-fluvastatin-glucuronide + H2O -> 6-hydroxy-fluvastatin + D-glucuronate | cytosol | - | 1169399.3.1735_56.peg | -
7-beta-OH-gliclazide beta-glucuronidase | 7-beta-OH-gliclazide-glucuronide + H2O -> 7-beta-OH-gliclazide + D-glucuronate | cytosol | - | 1169399.3.1735_56.peg | -
7-hydroxy-Efavirenz Glucuronide beta-glucuronidase | 7-hydroxy-Efavirenz Glucuronide + H2O -> 7-hydroxy-Efavirenz + D-glucuronate + H+ | cytosol | - | 1169399.3.1735_56.peg | -
8 14-Dihydroxyefavirenz Glucuronide beta-glucuronidase | 8,14-Dihydroxyefavirenz Glucuronide + H2O -> 8,14-Dihydroxyefavirenz + D-glucuronate + H+ | cytosol | - | 1169399.3.1735_56.peg | -
8-hydroxy-Efavirenz Glucuronide beta-glucuronidase | 8-hydroxy-Efavirenz Glucuronide + H2O -> 8-hydroxy-Efavirenz + D-glucuronate + H+ | cytosol | - | 1169399.3.1735_56.peg | -
5-aminosalicylic acid acetylation | 5-Aminosalicylic Acid (Mesalamine) + Acetyl-CoA -> N-Acetyl-5-Aminosalicylic Acid + CoA | cytosol | - | 1169399.3.1599_48.peg | -
Acetaminophen glucuronide beta-glucuronidase | Acetaminophen glucuronide + H2O -> acetaminophen/ paracetamol + D-glucuronate | cytosol | - | 1169399.3.1735_56.peg | -
Acetaminophen Glucuronide beta-glucuronidase | Acetaminophen Glucuronide + H2O -> acetaminophen/ paracetamol + D-glucuronate | cytosol | - | 1169399.3.1735_56.peg | -
Acetyl 4-Aminobenzoylglycine Glucuronide beta-glucuronidase | Acetyl 4-Aminobenzoylglycine Glucuronide + H2O -> Acetyl 4-Aminobenzoylglycine + D-glucuronate | cytosol | - | 1169399.3.1735_56.peg | -
Glycerone Phosphate Phosphohydrolase (Fostamatinib), periplasmatic | O2 [periplasm] + R788 (Fostamatinib) [periplasm] -> CO2 [periplasm] + H+ [cytosol] + phosphate [cytosol] + R406 [periplasm] | several | - | - | -
4-Hydroxyalprazolam Glucuronide beta-glucuronidase | 4-Hydroxyalprazolam Glucuronide + H2O -> 4-Hydroxyalprazolam + D-glucuronate | cytosol | - | 1169399.3.1735_56.peg | -
Alpha-Hydroxyalprazolam Glucuronide beta-glucuronidase | Alpha-Hydroxyalprazolam Glucuronide + H2O -> Alpha-Hydroxyalprazolam + D-glucuronate | cytosol | - | 1169399.3.1735_56.peg | -
Desmethylalfentanil Glucuronide (AM14 Glucuronide) beta-glucuronidase | Desmethylalfentanil Glucuronide (AM14 Glucuronide) + H2O -> Desmethylalfentanil (AM14) + D-glucuronate + H+ | cytosol | - | 1169399.3.1735_56.peg | -
AM1c-glucuronide (cyclosporine) beta-glucuronidase | AM1c-glucuronide (cyclosporine) + H2O -> AM1c (cyclosporine) + D-glucuronate | cytosol | - | 1169399.3.1735_56.peg | -
N-(4-Hydroxyphenyl)Propanamide Glucuronide (AM5 Glucuronide) beta-glucuronidase | N-(4-Hydroxyphenyl)Propanamide Glucuronide (AM5 Glucuronide) + H2O -> N-(4-Hydroxyphenyl)Propanamide (AM5) + D-glucuronate + H+ | cytosol | - | 1169399.3.1735_56.peg | -
Desmethylnoralfentanil Glucuronide (AM6 Glucuronide) beta-glucuronidase | Desmethylnoralfentanil Glucuronide (AM6 Glucuronide) + H2O -> Desmethylnoralfentanil (AM6) + D-glucuronate + H+ | cytosol | - | 1169399.3.1735_56.peg | -
Carboxylamiodarone Glucuronide (M19) beta-glucuronidase | Carboxylamiodarone Glucuronide (M19) + H2O -> Carboxylamiodarone (M12) + D-glucuronate + H+ | cytosol | - | 1169399.3.1735_56.peg | -
Amiodarone Glucuronide (M16) beta-glucuronidase | Amiodarone Glucuronide (M16) + H2O -> Amiodarone + D-glucuronate + H+ | cytosol | - | 1169399.3.1735_56.peg | -
Amantadine M6 Glucuronide beta-glucuronidase | Amantadine M6 Glucuronide + H2O -> Oxidation Product Of M3 M6 + D-glucuronate | cytosol | - | 1169399.3.1735_56.peg | -
4-Aminobenzoylglycine Glucuronide beta-glucuronidase | 4-Aminobenzoylglycine Glucuronide + H2O -> 4-Aminobenzoylglycine + D-glucuronate | cytosol | - | 1169399.3.1735_56.peg | -
atorvastatin-acyl-glucuronide / G2 beta-glucuronidase | atorvastatin-acyl-glucuronide / G2 -> atorvastatin-lactone + D-glucuronate | cytosol | - | 1169399.3.1735_56.peg | -
atorvastatin-ether-glucuronide -G1 beta-glucuronidase | atorvastatin-ether-glucuronide -G1 + 2 H2O -> atorvastatin-acid + 2 D-glucuronate | cytosol | - | 1169399.3.1735_56.peg | -
atorvastatin-lactone-ether-glucuronide / G3 beta-glucuronidase | atorvastatin-lactone-ether-glucuronide / G3 + H2O -> atorvastatin-lactone + D-glucuronate | cytosol | - | 1169399.3.1735_56.peg | -
Bis-(P-Hydroxy-Phenyl)-Pyridyl-2-Methane Glucuronide beta-glucuronidase | Bis-(P-Hydroxy-Phenyl)-Pyridyl-2-Methane Glucuronide + H2O -> (Bis-(P-Hydroxyphenyl)-Pyridyl-2-Methane + D-glucuronate + H+ | cytosol | - | 1169399.3.1735_56.peg | -
BILR M10 beta-glucuronidase | BILR M10 + H2O -> BILR 355 + D-glucuronate + H+ | cytosol | - | 1169399.3.1735_56.peg | -
BILR M12 beta-glucuronidase | BILR M12 + H2O -> BILR M7 + D-glucuronate + H+ | cytosol | - | 1169399.3.1735_56.peg | -
BILR M15 beta-glucuronidase | BILR M15 + H2O -> BILR M14 + D-glucuronate + H+ | cytosol | - | 1169399.3.1735_56.peg | -
BILR M16 beta-glucuronidase | BILR M16 + H2O -> BILR 355 + D-glucuronate + H+ | cytosol | - | 1169399.3.1735_56.peg | -
Bosentan Glucuronide beta-glucuronidase | Bosentan Glucuronide + H2O -> Bosentan + D-glucuronate + H+ | cytosol | - | 1169399.3.1735_56.peg | -
Benzoic Acid Glucuronide beta-glucuronidase | Benzoic Acid Glucuronide + H2O -> benzoate + D-glucuronate + H+ | cytosol | - | 1169399.3.1735_56.peg | -
Chloramphenicol Microbiota nitroreduction, periplasmatic | Chloramphenicol [periplasm] + H+ [cytosol] + NADPH [cytosol] <-> H2O [cytosol] + NADP+ [cytosol] + Nitrosochloramphenicol [periplasm] | several | - | - | -
S-carboxy ibuprofen beta-glucuronidase | S-carboxy ibuprofen glucuronide + H2O -> S-carboxy ibuprofen + D-glucuronate + H+ | cytosol | - | 1169399.3.1735_56.peg | -
Carbamazepine Glucuronide beta-glucuronidase | Carbamazepine Glucuronide + H2O -> Carbamazepine + D-glucuronate | cytosol | - | 1169399.3.1735_56.peg | -
Cytochrome Cbb3 oxidase (Ubiquinol), periplasmatic | 4 H+ [cytosol] + 0.5 O2 [cytosol] + Ubiquinol-8 [cytosol] -> H2O [cytosol] + 4 H+ [periplasm] + Ubiquinone-8 [cytosol] | several | - | - | -
CD6168 Glucuronide beta-glucuronidase | CD6168 Glucuronide + H2O -> CD6168 + D-glucuronate + 2 H+ | cytosol | - | 1169399.3.1735_56.peg | -
Chloramphenicol 3-Glucuronide beta-glucuronidase | Chloramphenicol 3-Glucuronide + H2O -> Chloramphenicol + D-glucuronate | cytosol | - | 1169399.3.1735_56.peg | -
Carboxycelecoxib Glucuronide beta-glucuronidase | Carboxycelecoxib Glucuronide + H2O -> Carboxycelecoxib + D-glucuronate + H+ | cytosol | - | 1169399.3.1735_56.peg | -
Celecoxib Glucuronide beta-glucuronidase | Celecoxib Glucuronide + H2O -> Celecoxib + D-glucuronate | cytosol | - | 1169399.3.1735_56.peg | -
Clopidogrel Acyl-Beta-D-Glucuronide beta-glucuronidase | Clopidogrel Acyl-Beta-D-Glucuronide + H2O -> Clopidogrel Carboxylic Acid + D-glucuronate | cytosol | - | 1169399.3.1735_56.peg | -
cerivastatin-M1-glucuronide beta-glucuronidase | cerivastatin-M1-glucuronide + H2O -> cerivastatin-M1 + D-glucuronate | cytosol | - | 1169399.3.1735_56.peg | -
cerivastatin-M23-glucuronide beta-glucuronidase | cerivastatin-M23-glucuronide + H2O -> cerivastatin-M23 + D-glucuronate | cytosol | - | 1169399.3.1735_56.peg | -
Clonazepam Microbiota nitroreduction, periplasmatic | Clonazepam [periplasm] + 3 H+ [cytosol] + 3 NADPH [cytosol] <-> 7-Aminoclonazepam [periplasm] + 2 H2O [cytosol] + 3 NADP+ [cytosol] | several | - | - | -
Deaminated Amiodarone Glucuronide (M14) beta-glucuronidase | Deaminated Amiodarone Glucuronide (M14) + H2O -> Deaminated Amiodarone (M5) + D-glucuronate | cytosol | - | 1169399.3.1735_56.peg | -
Diclofenac Acyl Glucuronide beta-glucuronidase | Diclofenac Acyl Glucuronide + H2O -> Diclofenac + D-glucuronate + H+ | cytosol | - | 1169399.3.1735_56.peg | -
Di-N-Desethylamiodarone Glucuronide Conjugate (DDEA_Glc) beta-glucuronidase | Di-N-Desethylamiodarone Glucuronide Conjugate (DDEA_Glc) + H2O -> Di-N-Desethylamiodarone (DDEA) + D-glucuronate | cytosol | - | 1169399.3.1735_56.peg | -
Desmethylastemozole Glucuronide beta-glucuronidase | Desmethylastemozole Glucuronide + H2O -> Desmethylastemizole + D-glucuronate | cytosol | - | 1169399.3.1735_56.peg | -
Digoxin 16-Glucuronide beta-glucuronidase | Digoxin 16-Glucuronide + H2O -> Digoxin + D-glucuronate + H+ | cytosol | - | 1169399.3.1735_56.peg | -
Deleobuvir Glucuronide beta-glucuronidase | Deleobuvir Glucuronide + H2O -> Deleobuvir + D-glucuronate + 2 H+ | cytosol | - | 1169399.3.1735_56.peg | -
Donepezil Metabolite M11 beta-glucuronidase | Donepezil Metabolite M11 + H2O -> 6-O-Desmethyldonepezil + D-glucuronate | cytosol | - | 1169399.3.1735_56.peg | -
Donepezil Metabolite M12 beta-glucuronidase | Donepezil Metabolite M12 + H2O -> 5-O-Desmethyl Donepezil + D-glucuronate | cytosol | - | 1169399.3.1735_56.peg | -
Donepezil Metabolite M13 beta-glucuronidase | Donepezil Metabolite M13 + H2O -> Donepezil Metabolite M9 + D-glucuronate | cytosol | - | 1169399.3.1735_56.peg | -
Donepezil Metabolite M14 beta-glucuronidase | Donepezil Metabolite M14 + H2O -> Donepezil Metabolite M9 + D-glucuronate | cytosol | - | 1169399.3.1735_56.peg | -
Etravarine Dihydroxylated Glucuronide beta-glucuronidase | Etravarine Dihydroxylated Glucuronide + H2O -> Etravarine Dihydroxylated (M4, M5, M6) + D-glucuronate + H+ | cytosol | - | 1169399.3.1735_56.peg | -
Dihydroxyvoriconazole Glucuronide beta-glucuronidase | Dihydroxyvoriconazole Glucuronide + H2O -> Dihydroxyvoriconazole + D-glucuronate + H+ | cytosol | - | 1169399.3.1735_56.peg | -
Dextrorphan O-Glucuronide beta-glucuronidase | Dextrorphan O-Glucuronide + H2O -> Dextrorphan + D-glucuronate + H+ | cytosol | - | 1169399.3.1735_56.peg | -
Efavirenz Glucuronide beta-glucuronidase | Efavirenz Glucuronide + H2O -> Efavirenz + D-glucuronate + H+ | cytosol | - | 1169399.3.1735_56.peg | -
Eltrombopag Glucuronide (M2) beta-glucuronidase | Eltrombopag Glucuronide (M2) + H2O -> Eltrombopag + D-glucuronate + H+ | cytosol | - | 1169399.3.1735_56.peg | -
Eltrombopag M4 (Glucuronide Conjugate) beta-glucuronidase | Eltrombopag M4 (Glucuronide Conjugate) + H2O -> D-glucuronate + H+ + Sb_Y (Intermediate Of M4) | cytosol | - | 1169399.3.1735_56.peg | -
Estradiol-17-glucuronide beta-glucuronidase | 17beta-estradiol 3-glucosiduronic acid + H2O -> Estradiol c + D-glucuronate + H+ | cytosol | - | 1169399.3.1735_56.peg | -
Estriol-16-glucuronide beta-glucuronidase | 16-Glucuronide-estriol + H2O -> Estriol c + D-glucuronate + H+ | cytosol | - | 1169399.3.1735_56.peg | -
Estrone-3-glucuronide beta-glucuronidase | estrone 3-glucosiduronic acid + H2O -> Estrone cytosol + D-glucuronate + H+ | cytosol | - | 1169399.3.1735_56.peg | -
Ezetimibe Glucuronide beta-glucuronidase | Ezetimibe Glucuronide + H2O -> Ezetimibe + D-glucuronate | cytosol | - | 1169399.3.1735_56.peg | -
Cytosine Deaminase (5-Fluorocytosine) | 5-Fluorocytosine + H2O + H+ -> 5-Fluorouracil + Ammonium | cytosol | - | 1169399.3.420.peg | -
Cytosine Deaminase (5-Fluorocytosine), periplasmatic | 5-Fluorocytosine + H2O + H+ -> 5-Fluorouracil + Ammonium | periplasm | - | - | -
fluvstatin-glucuronide beta-glucuronidase | fluvstatin-glucuronide + H2O -> fluvastatin + D-glucuronate | cytosol | - | 1169399.3.1735_56.peg | -
des-isopropyl-dihydro-fluvastatin-tetranor-glucuronide beta-glucuronidase | des-isopropyl-dihydro-fluvastatin-tetranor-glucuronide + H2O -> des-isopropyl-dihydro-fluvastatin-tetranor + D-glucuronate | cytosol | - | 1169399.3.1735_56.peg | -
Galantamine Glucuronide beta-glucuronidase | Galantamine Glucuronide + H2O -> D-glucuronate + Galantamine | cytosol | - | 1169399.3.1735_56.peg | -
Gemfibrozil 1-O-Beta-Glucuronide beta-glucuronidase | Gemfibrozil 1-O-Beta-Glucuronide + H2O -> D-glucuronate + Gemfibrozil + H+ | cytosol | - | 1169399.3.1735_56.peg | -
M3 Glucuronide beta-glucuronidase | M3 Glucuronide + H2O -> D-glucuronate + Gemfibrozil M3 (Benzoic Acid Metabolite) + H+ | cytosol | - | 1169399.3.1735_56.peg | -
M2 Glucuronide beta-glucuronidase | M2 Glucuronide + H2O -> D-glucuronate + Gemfibrozil M2 (Benzyl Alcohol Metabolite) + H+ | cytosol | - | 1169399.3.1735_56.peg | -
M1 Glucuronide beta-glucuronidase | M1 Glucuronide + H2O -> D-glucuronate + Gemfibrozil M1 (4-Ring Hydroxylated Metabolite) + H+ | cytosol | - | 1169399.3.1735_56.peg | -
glucuronide-thiomethyl-acetaminophen conjugate beta-glucuronidase | glucuronide-thiomethyl-acetaminophen conjugate + H2O -> D-glucuronate + thiomethyl-conjugate-acetaminophen | cytosol | - | 1169399.3.1735_56.peg | -
H+/K+ Gastric/Non-Gastric P-ATPase And ABC ATPase, periplasmatic | ATP [cytosol] + H2O [cytosol] + potassium [periplasm] -> ADP [cytosol] + H+ [periplasm] + potassium [cytosol] + phosphate [cytosol] | several | 3.6.3.10, 3.6.3.12 | - | -
Hesperetin 3 7-Diglucuronide beta-glucuronidase | H2O + Hesperetin 3,7-Diglucuronide -> D-glucuronate + Hesperetin 7-O-Glucuronide (Aglycone Of Hesperidin) | cytosol | - | 1169399.3.1735_56.peg | -
Hesperetin 7-O-Glucuronide (Aglycone Of Hesperidin) beta-glucuronidase | H2O + Hesperetin 7-O-Glucuronide (Aglycone Of Hesperidin) -> D-glucuronate + Hesperetin | cytosol | - | 1169399.3.1735_56.peg | -
Hesperetin 3 7-Diglucuronide beta-glucuronidase | H2O + Hesperetin 3,7-Diglucuronide -> D-glucuronate + Hesperetin 3-O-Glucuronide (Aglycone Of Hesperidin) | cytosol | - | 1169399.3.1735_56.peg | -
Hesperetin 3-O-Glucuronide (Aglycone Of Hesperidin) beta-glucuronidase | H2O + Hesperetin 3-O-Glucuronide (Aglycone Of Hesperidin) -> D-glucuronate + Hesperetin | cytosol | - | 1169399.3.1735_56.peg | -
Hesperetin 3-O-Glucuronide 7-Sulfate beta-glucuronidase | H2O + Hesperetin 3-O-Glucuronide 7-Sulfate -> D-glucuronate + H+ + Hesperetin 7-O-Sulfate | cytosol | - | 1169399.3.1735_56.peg | -
Hesperetin 7-O-Glucuronide 3-Sulfate beta-glucuronidase | H2O + Hesperetin 7-O-Glucuronide 3-Sulfate -> D-glucuronate + H+ + Hesperetin 3-O-Sulfate | cytosol | - | 1169399.3.1735_56.peg | -
ibuprofen acyl glucuronide beta-glucuronidase | H2O + ibuprofen acyl glucuronide -> D-glucuronate + H+ + ibuprofen-S | cytosol | - | 1169399.3.1735_56.peg | -
Indomethacin Glucuronide beta-glucuronidase | H2O + Indomethacin Glucuronide -> D-glucuronate + H+ + Indomethacin | cytosol | - | 1169399.3.1735_56.peg | -
Indanyl Glucuronide M1 beta-glucuronidase | H2O + Indanyl Glucuronide M1 -> D-glucuronate + H+ + Indinavir | cytosol | - | 1169399.3.1735_56.peg | -
5-aminosalicylic acid acetylation | Acetyl-CoA + Isoniazid <-> N-Acetylisoniazid + CoA | cytosol | - | 1169399.3.1599_48.peg | -
Isosorbide 5-Mononitrate 2-Beta-D-Glucuronide beta-glucuronidase | H2O + Isosorbide 5-Mononitrate 2-Beta-D-Glucuronide -> D-glucuronate + Isosorbide 5-Mononitrate | cytosol | - | 1169399.3.1735_56.peg | -
Ketoprofen Glucuronide beta-glucuronidase | H2O + Ketoprofen Glucuronide -> D-glucuronate + H+ + Ketoprofen (2-(3-Benzoylphenyl)Propionic Acid) | cytosol | - | 1169399.3.1735_56.peg | -
Losartan-N1-glucuronide beta-glucuronidase | H2O + Losartan-N1-glucuronide -> D-glucuronate + H+ + Losartan | cytosol | - | 1169399.3.1735_56.peg | -
Losartan-M4 (glucuronide derivative) beta-glucuronidase | H2O + Losartan-M4 (glucuronide derivative) -> D-glucuronate + H+ + Losartan-E3174/ losartan-M6 | cytosol | - | 1169399.3.1735_56.peg | -
Losartan-N2-glucuronide / Losartan-M7 beta-glucuronidase | H2O + Losartan-N2-glucuronide / Losartan-M7 -> D-glucuronate + H+ + Losartan | cytosol | - | 1169399.3.1735_56.peg | -
Midazolam-glucuronide beta-glucuronidase | H2O + Midazolam-Glucuronide -> D-glucuronate + H+ + Midazolam | cytosol | - | 1169399.3.1735_56.peg | -
Midazolam Glucuronide beta-glucuronidase | H2O + Midazolam Glucuronide -> D-glucuronate + Midazolam | cytosol | - | 1169399.3.1735_56.peg | -
Misonidazole Glucuronide beta-glucuronidase | H2O + Misonidazole Glucuronide -> D-glucuronate + Misonidazole | cytosol | - | 1169399.3.1735_56.peg | -
Morphine 3-Glucuronide beta-glucuronidase | H2O + Morphine 3-Glucuronide -> D-glucuronate + H+ + Morphine | cytosol | - | 1169399.3.1735_56.peg | -
Morphine 6-Glucuronide beta-glucuronidase | H2O + Morphine 6-Glucuronide -> D-glucuronate + H+ + Morphine | cytosol | - | 1169399.3.1735_56.peg | -
Metronidazole Beta-D-Glucuronide beta-glucuronidase | H2O + Metronidazole Beta-D-Glucuronide -> D-glucuronate + Metronidazole | cytosol | - | 1169399.3.1735_56.peg | -
Nisoldipine (M5) Glucuronide beta-glucuronidase | H2O + Nisoldipine (M5) Glucuronide -> D-glucuronate + H+ + Nisoldipine (M5) | cytosol | - | 1169399.3.1735_56.peg | -
Norverapamil Glucuronide beta-glucuronidase | H2O + H+ + Norverapamil Glucuronide -> D-glucuronate + Norverapamil | cytosol | - | 1169399.3.1735_56.peg | -
beta-glucuronidase reaction product export Norverapamil, periplasmatic | Norverapamil [cytosol] -> Norverapamil [periplasm] | several | - | - | -
Nitrazepam Microbiota nitroreduction, periplasmatic | 3 H+ [periplasm] + 3 NADPH [cytosol] + Nitrazepam, Benzalin, Neozepam [periplasm] <-> 7-Amino Nitrozepam [periplasm] + 2 H2O [periplasm] + 3 NADP+ [cytosol] | several | - | - | -
N-Hydroxylated Phenacetin Glucuronide beta-glucuronidase | N-Hydroxylated Phenacetin Glucuronide + H2O -> N-Hydroxylated Phenacetin + D-glucuronate | cytosol | - | 1169399.3.1735_56.peg | -
O-Desmethylepigalantamine Glucuronide beta-glucuronidase | H2O + O-Desmethylepigalantamine Glucuronide -> D-glucuronate + O-Desmethylepigalantamine | cytosol | - | 1169399.3.1735_56.peg | -
O-Desmethylgalantamine Glucuronide beta-glucuronidase | H2O + O-Desmethylgalantamine Glucuronide -> D-glucuronate + O-Desmethylgalantamine | cytosol | - | 1169399.3.1735_56.peg | -
Etravarine Monohydroxylated Glucuronide (M7) beta-glucuronidase | H2O + Etravarine Monohydroxylated Glucuronide (M7) -> D-glucuronate + H+ + Etravarine Monohydroxylated (M1, M2, M3) | cytosol | - | 1169399.3.1735_56.peg | -
Phenobarbital O-Glucuronide beta-glucuronidase | H2O + Phenobarbital O-Glucuronide -> D-glucuronate + P-Hydroxyphenobarbital | cytosol | - | 1169399.3.1735_56.peg | -
3-(3-Hydroxyphenyl)Propionate Glucuronide beta-glucuronidase | H2O + 3-(3-Hydroxyphenyl)Propionate Glucuronide -> D-glucuronate + p-hydroxyphenylpropionic acid | cytosol | - | 1169399.3.1735_56.peg | -
Phenacetin Glucuronide beta-glucuronidase | H2O + Phenacetin Glucuronide -> N-Hydroxylated Phenacetin + D-glucuronate | cytosol | - | 1169399.3.1735_56.peg | -
Probenecid Acyl Beta-D-Glucuronide beta-glucuronidase | H2O + Probenecid Acyl Beta-D-Glucuronide -> D-glucuronate + H+ + Probenecid | cytosol | - | 1169399.3.1735_56.peg | -
Prontosil Glucuronide beta-glucuronidase | H2O + Prontosil Glucuronide -> D-glucuronate + Prontosil | cytosol | - | 1169399.3.1735_56.peg | -
Propranolol Glucuronide beta-glucuronidase | H2O + Propranolol Glucuronide -> D-glucuronate + Propranolol | cytosol | - | 1169399.3.1735_56.peg | -
Paroxetine Mii Glucuronide beta-glucuronidase | H2O + Paroxetine Mii Glucuronide -> D-glucuronate + H+ + Paroxetine Mii | cytosol | - | 1169399.3.1735_56.peg | -
Paroxetine Mi Glucuronide beta-glucuronidase | H2O + Paroxetine Mi Glucuronide -> D-glucuronate + H+ + Paroxetine Mi | cytosol | - | 1169399.3.1735_56.peg | -
pitavastatin-glucuronide beta-glucuronidase | 2 H2O + pitavastatin-glucuronide -> 2 D-glucuronate + 2 H+ + pitavastatin | cytosol | - | 1169399.3.1735_56.peg | -
pravastatin glucuronide beta-glucuronidase | H2O + pravastatin glucuronide -> D-glucuronate + pravastatin | cytosol | - | 1169399.3.1735_56.peg | -
Lactam N-Glucuronide Of R406 beta-glucuronidase | H2O + Lactam N-Glucuronide Of R406 -> D-glucuronate + H+ + R406 | cytosol | - | 1169399.3.1735_56.peg | -
Glucuronide R529 beta-glucuronidase | H2O + Glucuronide R529 -> D-glucuronate + H+ + R529 | cytosol | - | 1169399.3.1735_56.peg | -
Regorafenib-glucuronide beta-glucuronidase | H2O + regorafenib-N-ß-glucuronide -> D-glucuronate + H+ + Regorafenib | cytosol | - | 1169399.3.1735_56.peg | -
Repaglinide Acyl-Beta-D-Glucuronide beta-glucuronidase | H2O + Repaglinide Acyl-Beta-D-Glucuronide -> D-glucuronate + H+ + Repaglinide | cytosol | - | 1169399.3.1735_56.peg | -
SKF 104557 Carbamyl Glucuronide beta-glucuronidase | H2O + SKF 104557 Carbamyl Glucuronide -> CO2 + D-glucuronate + H+ + SKF 104557 (N-Despropyl Ropinirole) | cytosol | - | 1169399.3.1735_56.peg | -
SKF 96990 Glucuronide beta-glucuronidase | H2O + SKF 96990 Glucuronide -> D-glucuronate + SKF 96990 | cytosol | - | 1169399.3.1735_56.peg | -
SKF 89124 Glucuronide beta-glucuronidase | H2O + SKF 89124 Glucuronide -> D-glucuronate + Hydroxy Ropinirole | cytosol | - | 1169399.3.1735_56.peg | -
rosuvastatin-glucuronide beta-glucuronidase | 2 H2O + rosuvastatin-glucuronide -> 2 D-glucuronate + 2 H+ + rosuvastatin | cytosol | - | 1169399.3.1735_56.peg | -
R-6-Hydroxywarfarin Glucuronate beta-glucuronidase | R-6-Hydroxywarfarin Glucuronate + H2O -> R-6-Hydroxywarfarin + D-glucuronate + 2 H+ | cytosol | - | 1169399.3.1735_56.peg | -
R-7-Hydroxy Warfarin Glucuronate beta-glucuronidase | R-7-Hydroxy Warfarin Glucuronate + H2O -> R-7-Hydroxywarfarin + D-glucuronate + 2 H+ | cytosol | - | 1169399.3.1735_56.peg | -
R-8-Hydroxywarfarin Glucuronate beta-glucuronidase | R-8-Hydroxywarfarin Glucuronate + H2O -> R-8-Hydroxywarfarin + D-glucuronate + 2 H+ | cytosol | - | 1169399.3.1735_56.peg | -
SCH 488128 beta-glucuronidase | H2O + SCH 488128 -> Ezetimibe + D-glucuronate | cytosol | - | 1169399.3.1735_56.peg | -
SCH 57871 Glucuronide beta-glucuronidase | H2O + SCH 57871 Glucuronide -> D-glucuronate + SCH 57871 | cytosol | - | 1169399.3.1735_56.peg | -
Selenate reductase (2-demethylmenaquinone), periplasmatic | 2-Demethylmenaquinol 8 [cytosol] + selenate [periplasm] -> 2-Demethylmenaquinone 8 [cytosol] + H2O [periplasm] + selenite [periplasm] | several | - | - | -
Selenate reductase (Menaquinol), periplasmatic | Menaquinol 8 [cytosol] + selenate [periplasm] -> H2O [periplasm] + Menaquinone 8 [cytosol] + selenite [periplasm] | several | - | - | -
Nw 1689 Acyl Glucuronide beta-glucuronidase | H2O + Nw 1689 Acyl Glucuronide -> D-glucuronate + H+ + Nw 1689 (N-Dealkylated Safinamide) | cytosol | - | 1169399.3.1735_56.peg | -
Sulfathiazole Glucuronide beta-glucuronidase | H2O + Sulfathiazole Glucuronide -> D-glucuronate + Sulfathiazole | cytosol | - | 1169399.3.1735_56.peg | -
simvastatin-acyl-glucuronide beta-glucuronidase | H2O + simvastatin-acyl-glucuronide -> D-glucuronate + H+ + simvastatin dihydroxy acid form | cytosol | - | 1169399.3.1735_56.peg | -
2-Sulfamoylacetylphenol Glucuronide beta-glucuronidase | H2O + 2-Sulfamoylacetylphenol Glucuronide -> D-glucuronate + H+ + 2-Sulfamoylacetylphenol | cytosol | - | 1169399.3.1735_56.peg | -
SN38 glucuronide beta-glucuronidase | H2O + SN38 glucuronide -> D-glucuronate + H+ + SN-38 | cytosol | - | 1169399.3.1735_56.peg | -
Sulfinpyrazone Glucuronide beta-glucuronidase | H2O + Sulfinpyrazone Glucuronide -> D-glucuronate + Sulfinpyrazone | cytosol | - | 1169399.3.1735_56.peg | -
Sulfinpyrazone Sulfone Glucuronide beta-glucuronidase | H2O + Sulfinpyrazone Sulfone Glucuronide -> D-glucuronate + Sulfinpyrazone Sulfone | cytosol | - | 1169399.3.1735_56.peg | -
Sitagliptin M3 (Ether Glucuronide Conjugate Of A Hydroxylated Derivative) beta-glucuronidase | H2O + Sitagliptin M3 (Ether Glucuronide Conjugate Of A Hydroxylated Derivative) -> D-glucuronate + Sitagliptin | cytosol | - | 1169399.3.1735_56.peg | -
Sitagliptin M4 (N-Carbomyl Glucuronide Conjugate) beta-glucuronidase | H2O + H+ + Sitagliptin M4 (N-Carbomyl Glucuronide Conjugate) -> CO2 + D-glucuronate + Sitagliptin | cytosol | - | 1169399.3.1735_56.peg | -
S-4-Hydroxywarfarin Glucuronate beta-glucuronidase | S-4-Hydroxywarfarin Glucuronate + H2O -> S-4-Hydroxywarfarin + D-glucuronate + 2 H+ | cytosol | - | 1169399.3.1735_56.peg | -
S-6-Hydroxywarfarin Glucuronate beta-glucuronidase | S-6-Hydroxywarfarin Glucuronate + H2O -> S-6-Hydroxywarfarin + D-glucuronate + 2 H+ | cytosol | - | 1169399.3.1735_56.peg | -
N-(2-Methyl-3-Chlorophenyl)-Anthranilic Acid beta-glucuronidase | H2O + N-(2-Methyl-3-Chlorophenyl)-Anthranilic Acid -> D-glucuronate + H+ + Tolfenamic Acid | cytosol | - | 1169399.3.1735_56.peg | -
Troglitazone Glucuronide beta-glucuronidase | H2O + Troglitazone Glucuronide -> D-glucuronate + Troglitazone | cytosol | - | 1169399.3.1735_56.peg | -
NAD(P) transhydrogenase, periplasmatic | 2 H+ [periplasm] + NADH [cytosol] + NADP+ [cytosol] -> 2 H+ [cytosol] + NAD+ [cytosol] + NADPH [cytosol] | several | 1.6.1.1 | - | -
N-(2-Hydroxymethyl-3-Chlorophenyl)-Anthranilic Acid beta-glucuronidase | H2O + N-(2-Hydroxymethyl-3-Chlorophenyl)-Anthranilic Acid -> D-glucuronate + H+ + Tolfenamic Acid 2 | cytosol | - | 1169399.3.1735_56.peg | -
N-(2-Hydroxymethyl-3-Chloro-4-Hydroxyphenyl)-Anthranilic Acid beta-glucuronidase | H2O + N-(2-Hydroxymethyl-3-Chloro-4-Hydroxyphenyl)-Anthranilic Acid -> D-glucuronate + H+ + Tolfenamic Acid 2A | cytosol | - | 1169399.3.1735_56.peg | -
N-(2-Formyl-3-Chlorophenyl) Anthranilic Acid beta-glucuronidase | H2O + N-(2-Formyl-3-Chlorophenyl) Anthranilic Acid -> D-glucuronate + H+ + Tolfenamic Acid 3 | cytosol | - | 1169399.3.1735_56.peg | -
Tolfenamic Acid M4A beta-glucuronidase | H2O + Tolfenamic Acid M4A -> D-glucuronate + H+ + Tolfenamic Acid 1A | cytosol | - | 1169399.3.1735_56.peg | -
N-(2-Methyl-3- Chloro-4-Hydroxyphenyl)-Anthranilic Acid beta-glucuronidase | H2O + N-(2-Methyl-3- Chloro-4-Hydroxyphenyl)-Anthranilic Acid -> D-glucuronate + H+ + Tolfenamic Acid 1A | cytosol | - | 1169399.3.1735_56.peg | -
Tolfenamic Acid M5A beta-glucuronidase | H2O + Tolfenamic Acid M5A -> D-glucuronate + Tolfenamic Acid 1B | cytosol | - | 1169399.3.1735_56.peg | -
Tolfenamic Acid M5B beta-glucuronidase | H2O + Tolfenamic Acid M5B -> D-glucuronate + N-(2-Methyl-3-Chloro-5-Hydroxyphenyl)-Anthranilic Acid | cytosol | - | 1169399.3.1735_56.peg | -
N-(2-Methyl-3-Chloro-5-Hydroxyphenyl)-Anthranilic Acid beta-glucuronidase | H2O + N-(2-Methyl-3-Chloro-5-Hydroxyphenyl)-Anthranilic Acid -> D-glucuronate + H+ + Tolfenamic Acid 1B | cytosol | - | 1169399.3.1735_56.peg | -
N-(2-Carboxy-3-Chlorophenyl)-Anthranilic Acid beta-glucuronidase | H2O + N-(2-Carboxy-3-Chlorophenyl)-Anthranilic Acid -> D-glucuronate + H+ + Tolfenamic Acid 4 | cytosol | - | 1169399.3.1735_56.peg | -
N-(2-Methyl-3-Chloro-4-Metoxyphenyl)-Anthranilic Acid beta-glucuronidase | H2O + N-(2-Methyl-3-Chloro-4-Metoxyphenyl)-Anthranilic Acid -> D-glucuronate + H+ + Tolfenamic Acid 1X | cytosol | - | 1169399.3.1735_56.peg | -
Telmisartan Glucuronide beta-glucuronidase | H2O + Telmisartan Glucuronide -> D-glucuronate + H+ + Telmisartan | cytosol | - | 1169399.3.1735_56.peg | -
Tolcapone N-Acetyl Amino Glucuronide beta-glucuronidase | H2O + Tolcapone N-Acetyl Amino Glucuronide -> D-glucuronate + Tolcapone N-Acetyl Amino Metabolite | cytosol | - | 1169399.3.1735_56.peg | -
Tolcapone Amine Glucuronide beta-glucuronidase | H2O + Tolcapone Amine Glucuronide -> D-glucuronate + Tolcapone Amine Derivative | cytosol | - | 1169399.3.1735_56.peg | -
Tolcapone 3-Beta-D-Glucuronide beta-glucuronidase | H2O + Tolcapone 3-Beta-D-Glucuronide -> D-glucuronate + Tolcapone | cytosol | - | 1169399.3.1735_56.peg | -
Tempol 1-O-Glucuronide And 4-O-Glucoside beta-glucuronidase | H2O + Tempol 1-O-Glucuronide And 4-O-Glucoside -> D-glucuronate + H+ + Tempol 4-O-Glucoside | cytosol | - | 1169399.3.1735_56.peg | -
Tempol 4-O-Glucuronide beta-glucuronidase | H2O + Tempol 4-O-Glucuronide -> D-glucuronate + H+ + Tempol Hydroxylamine | cytosol | - | 1169399.3.1735_56.peg | -
thiomethyl-sulphoxide-acetaminophen-glucuronide beta-glucuronidase | H2O + thiomethyl-sulphoxide-acetaminophen-glucuronide -> D-glucuronate + thiomethyl-sulphoxide-conjugate-acetaminophen | cytosol | - | 1169399.3.1735_56.peg | -
Eltrombopag M3 (Glucuronide Conjugate) beta-glucuronidase | 2 S-Adenosyl-L-homocysteine + Eltrombopag M3 (Glucuronide Conjugate) + 4 H+ + 2 NADH -> 2 S-Adenosyl-L-methionine + D-glucuronate + 2 NAD+ + Sb-611855 (Intermediate Of M3) | cytosol | - | 1169399.3.1735_56.peg | -
glucuronide-conjugate of 3-methoxy-acetaminophen beta-glucuronidase | S-Adenosyl-L-methionine + glucuronide-conjugate of 3-methoxy-acetaminophen + H2O -> 3-methoxy-acetaminophen + S-Adenosyl-L-homocysteine + D-glucuronate + H+ | cytosol | - | 1169399.3.1735_56.peg | -